Path2Models BMID000000140979: Caprolactam degradation
Organism: Salmonella pullorum (strain RKS5078 / SGSC2294)
2 reactions and 2 genes.
The model assigns no subsystems; reactions are grouped by the KEGG pathway of their KEGG reaction, so a group may be only a fragment of its pathway. Arrows are two-way because the pipeline did not curate directions.

- H(+) + NADH(2-) + 3-oxoadipyl-CoA(5-) <-> 3-hydroxyadipyl-CoA + NAD(+) in the intracellular. (S)-3-hydroxyacyl-CoA:NAD+ oxidoreductase (EC 1.1.1.157, 1.1.1.35), encoded by SPUL_0496 or SPUL_3449.
- H2O + 2,3-didehydroadipoyl-CoA <-> 3-hydroxyadipyl-CoA in the intracellular. (3S)-3-hydroxyacyl-CoA hydro-lyase (EC 4.2.1.17), encoded by SPUL_0496 or SPUL_3449.